Galactose metabolism in Yarrowia lipolytica
Subsystem of Genome-scale model of Yarrowia lipolytica W29 (yhong075-sketch/iyali26_gem), a genome-scale metabolic model of Yarrowia lipolytica. It holds 5 reactions and 4 genes.

- ATP + D-galactose => 2 H+_p+1 + ADP + alpha-D-galactose 1-phosphate in the cytoplasm. galactokinase (EC 2.7.1.6), encoded by YALI1_C18258g [YALI1C18258g].
- 2 H+_p+1 + UTP + alpha-D-galactose 1-phosphate => diphosphate + UDP-D-galactose in the cytoplasm. galactose-1-phosphate uridylyltransferase (EC 2.7.7.10, 2.7.7.64, 2.7.7.9), encoded by YALI1_F31405g [YALI1F31405g].
- UDP-D-glucose + 2 H+_p+1 <=> UDP-D-galactose in the cytoplasm. UDPglucose 4-epimerase (EC 5.1.3.2), encoded by COBRAProtein655 [YALI1E31754g].
- UDP-D-glucose + alpha-D-galactose 1-phosphate + 4 H+_p+1 <=> UDP-D-galactose + D-glucose 1-phosphate in the cytoplasm. UDPglucose--hexose-1-phosphate uridylyltransferase (EC 2.7.7.12), encoded by YALI1_F31405g [YALI1F31405g].
- UTP + D-glucose 1-phosphate <=> 2 H+_p+1 + UDP-D-glucose + diphosphate in the cytoplasm. UTP-glucose-1-phosphate uridylyltransferase (EC 2.7.7.9), encoded by YALI1_A02775g [YALI1A02775g].

Genes: YALI1_C18258g, YALI1_F31405g, COBRAProtein655, YALI1_A02775g